1033736.3 (emmamglass/ProbioticsAndWomensHealth): Methane metabolism
Organism: Brevibacterium senegalense
9 reactions and 9 genes.
The model file names no subsystems; reactions are grouped by the subsystem or pathway that their identifiers have in BiGG, VMH, KEGG or MetaCyc, so a group may be only a fragment of its pathway.
Gene identifiers with a prefix, such as aji:C0Z10_10315, appear to be sequence matches in KEGG and can belong to other species.

reaction | equation | compartment | EC | gene rule | PMID
5,10-methylenetetrahydromethanopterin:glycine hydroxymethyltransferase | H4MPT + L-Serine <-> 5,10-Methylenetetrahydromethanopterin + H2O + Glycine | cytosol | 2.1.2.-, 2.1.2.1 | aji:C0Z10_10315 or bri:FDF13_00245 | -
5,10-Methylenetetrahydromethanopterin:coenzyme-F420 oxidoreductase | Reduced coenzyme F420 + 5,10-Methylenetetrahydromethanopterin <-> Coenzyme F420 + 5-Methyl-H4MPT + H+ | cytosol | 1.5.98.2, 1.5.99.11 | hah:Halar_1772 | -
Fructose-Bisphosphate Aldolase, Putative | Glycerone-phosphate + Glyceraldehyde3-phosphate <-> D-fructose-1,6-bisphosphate | cytosol | 4.1.2.13 | blut:EW640_08900 | -
Fructose-1,6-Bisphosphatase, Putative / D-Fructose-1,6-Bisphosphate 1-Phosphohydrolase, Putative / Fbpase, Putative | H2O + D-fructose-1,6-bisphosphate <-> Phosphate + D-fructose-6-phosphate | cytosol | 3.1.3.11 | bri:FDF13_08430 | -
Phosphofructokinase | ATP + D-fructose-6-phosphate <-> ADP + H+ + D-fructose-1,6-bisphosphate | cytosol | 2.7.1.11 | bri:FDF13_00490 | -
Methylamine:L-glutamate N-methyltransferase | Methanamine + L-Glutamate <-> N-Methyl-L-glutamate + NH3 | cytosol | 2.1.1.21 | tvr:TVD_07390 | -
rxn07849 | Formylmethanofuran + H2O <-> Methanofuran + Formate | cytosol | 1.2.99.5 | mhi:Mhar_0798 | -
L-glutamate:coenzyme F420-0 ligase (GDP-forming) | 10-[(2S,3S,4R)-5-{[(1S)-1-carboxylatoethyl phosphonato]oxy}-2,3,4-trihydroxypentyl]-8-hydroxy- 2,4-dioxo-2H,3H,4H,10H-pyrimido[4,5-b]quinolin-3-ide + L-Glutamate + GTP -> Coenzyme F420-1 + Phosphate + GDP + H+ | cytosol | 6.3.2.31 | bri:FDF13_08040 | -
L-glutamate:coenzyme F420-1 ligase (GDP-forming) | Coenzyme F420-1 + L-Glutamate + GTP -> Phosphate + GDP + H+ + Coenzyme F420 | cytosol | 6.3.2.34 | bri:FDF13_08040 | -